One subsystem of Coccomyxa_subellipsoidea_C-169_SEED_model (dengxiao01/model_contorl), a genome-scale metabolic model of Coccomyxa subellipsoidea: 5 reactions and 16 genes.
The model file names no subsystems; reactions are grouped by the subsystem or pathway that their identifiers have in BiGG, VMH, KEGG or MetaCyc, so a group may be only a fragment of its pathway.

- NADP + H+ + 2 Reduced-ferredoxins -> NADPH + 2 Oxidized-ferredoxins in the cytosol_0. TPNH ferredoxin reductase (EC 1.18.1.2), encoded by 54553.
- NADP + H+ + 2 Reduced-ferredoxins -> NADPH + 2 Oxidized-ferredoxins in the stroma_0. TPNH ferredoxin reductase d0 (EC 1.18.1.2), encoded by 54553.
- 2 Oxidized-Plastocyanins + (all-E)-2,3-dimethyl-5-(3,7,11,15,19,23,27,31,35-nonamethyl-2,6,10,14,18,22,26,30,34-hexatricontanonaenyl)-1,4-benzenediol -> 2 H+ + (all-E)-2,3-dimethyl-5-(3,7,11,15,19,23,27,31,35-nonamethyl-2,6,10,14,18,22,26,30,34-hexatricontanonaenyl)-2,5-cyclohexadiene-1-4-dione + 2 Plastocyanin-Reduced in the cytosol_0. plastoquinol plastocyanin reductase (EC 1.10.9.1, 1.10.99.1), encoded by 46361.
- 2 Oxidized-Plastocyanins + (all-E)-2,3-dimethyl-5-(3,7,11,15,19,23,27,31,35-nonamethyl-2,6,10,14,18,22,26,30,34-hexatricontanonaenyl)-1,4-benzenediol -> 2 H+ + (all-E)-2,3-dimethyl-5-(3,7,11,15,19,23,27,31,35-nonamethyl-2,6,10,14,18,22,26,30,34-hexatricontanonaenyl)-2,5-cyclohexadiene-1-4-dione + 2 Plastocyanin-Reduced in the stroma_0. plastoquinol plastocyanin reductase d0 (EC 1.10.9.1, 1.10.99.1), encoded by 46361.
- 2 H2O + 4 hn + 2 (all-E)-2,3-dimethyl-5-(3,7,11,15,19,23,27,31,35-nonamethyl-2,6,10,14,18,22,26,30,34-hexatricontanonaenyl)-2,5-cyclohexadiene-1-4-dione -> O2 + 2 (all-E)-2,3-dimethyl-5-(3,7,11,15,19,23,27,31,35-nonamethyl-2,6,10,14,18,22,26,30,34-hexatricontanonaenyl)-1,4-benzenediol in the stroma_0. H2O:plastoquinone reductase (light-dependent) (EC 1.10.3.9), encoded by 21090 or 21085 or 11354 or 21732 or (43923 or 19247) or (21093 or 21127) or 30990 or (27738 or 32536) or 52698 or 20696 or 41574.

Subsystem: oxygenic photosynthesis